Sesquiterpenoid and triterpenoid biosynthesis in Mycobacterium gilvum (strain PYR-GCK)
Subsystem of Path2Models BMID000000141073, a genome-scale metabolic model of Mycobacterium gilvum (strain PYR-GCK). It holds 3 reactions and 1 gene.
The model assigns no subsystems; reactions are grouped by the KEGG pathway of their KEGG reaction, so a group may be only a fragment of its pathway. Arrows are two-way because the pipeline did not curate directions.

reaction | equation | compartment | EC | gene rule | PMID
MNXR59177_i: farnesyl-diphosphate:farnesyl-diphosphate farnesyltransferase | 2 Farnesyl diphosphate ⇌ diphosphate(3-) + presqualene diphosphate | intracellular | 2.5.1.-, 2.5.1.103, 2.5.1.21, 2.5.1.96 | MetaCyc_GHK8_1864_MONOMER | -
MNXR8602_i: presqualene-diphosphate diphosphate-lyase (reducing, squalene-forming) | H(+) + presqualene diphosphate + NADPH ⇌ diphosphate(3-) + squalene + NADP(+) | intracellular | 1.3.1.-, 1.3.1.96, 2.5.1.21 | MetaCyc_GHK8_1864_MONOMER | -
MNXR7098_i: 2-trans,6-trans-farnesol:NADP+ 1-oxidoreductase | H(+) + (2E,6E)-farnesal + NADPH ⇌ (2E,6E)-farnesol + NADP(+) | intracellular | 1.1.1.216 | - | -